Gut microbiome atlas model msp_0066: Arginine and proline metabolism
Organism: [Clostridium] sp. AT4 (metagenomic species pangenome msp_0066)
27 reactions.
The model file names no subsystems; reactions are grouped by the subsystem or pathway that their identifiers have in BiGG, VMH, KEGG or MetaCyc, so a group may be only a fragment of its pathway.

reaction | equation | compartment | EC | gene rule | PMID
rxn00405: L-Arginine carboxy-lyase | L-Arginine + H+ -> CO2 + Agmatine | cytosol | 4.1.1.19 | - | -
rxn00858: Agmatine amidinohydrolase | H2O + Agmatine -> Urea + Putrescine | cytosol | 3.5.3.11 | - | -
rxn00856: putrescine:2-oxoglutarate aminotransferase | 2-Oxoglutarate + Putrescine <-> L-Glutamate + 4-Aminobutanal | cytosol | 2.6.1.29, 2.6.1.82 | - | -
rxn00179: ATP:L-glutamate 5-phosphotransferase | ATP + L-Glutamate + H+ <-> ADP + L-Glutamyl 5-phosphate | cytosol | 2.7.2.11 | - | -
rxn02373: L-Glutamate-5-semialdehyde:NADP+ 5-oxidoreductase (phosphorylationg) | NADP + Phosphate + L-Glutamate5-semialdehyde <-> NADPH + L-Glutamyl 5-phosphate | cytosol | 1.2.1.41 | - | -
rxn00192: Acetyl-CoA:L-glutamate N-acetyltransferase | Acetyl-CoA + L-Glutamate -> CoA + H+ + N-Acetyl-L-glutamate | cytosol | 2.3.1.1 | - | -
rxn01636: N2-Acetyl-L-ornithine:L-glutamate N-acetyltransferase | L-Glutamate + N-Acetylornithine <-> Ornithine + N-Acetyl-L-glutamate | cytosol | 2.3.1.35 | - | -
rxn00470: L-Ornithine carboxy-lyase | Ornithine + H+ -> CO2 + Putrescine | cytosol | 4.1.1.17 | - | -
rxn01019: Carbamoyl-phosphate:L-ornithine carbamoyltransferase | Ornithine + Carbamoylphosphate -> Phosphate + 2 H+ + Citrulline | cytosol | 2.1.3.3 | - | -
rxn01917: ATP:N-acetyl-L-glutamate 5-phosphotransferase | ATP + H+ + N-Acetyl-L-glutamate <-> ADP + n-acetylglutamyl-phosphate | cytosol | 2.7.2.8 | - | -
rxn02465: N-Acetyl-L-glutamate-5-semialdehyde:NADP+ 5-oxidoreductase | NADP + Phosphate + 2-Acetamido-5-oxopentanoate <-> NADPH + n-acetylglutamyl-phosphate | cytosol | 1.2.1.38 | - | -
rxn01637: N2-Acetyl-L-ornithine:2-oxoglutarate aminotransferase | 2-Oxoglutarate + N-Acetylornithine <-> L-Glutamate + 2-Acetamido-5-oxopentanoate | cytosol | 2.6.1.11 | - | -
rxn01459: 4-Aminobutyraldehyde:NAD+ oxidoreductase | H2O + NADP + 4-Aminobutanal -> NADPH + 2 H+ + GABA | cytosol | 1.2.1.3 | - | -
rxn01851: 4-aminobutanal:NAD+ 1-oxidoreductase | H2O + NAD + 4-Aminobutanal -> NADH + 2 H+ + GABA | cytosol | 1.2.1.19, 1.2.1.3 | - | -
rxn00469: N2-Acetyl-L-ornithine amidohydrolase | H2O + N-Acetylornithine -> Acetate + Ornithine | cytosol | 3.5.1.14, 3.5.1.16 | - | -
rxn00601: succinyl-CoA:L-arginine N2-succinyltransferase | L-Arginine + Succinyl-CoA -> CoA + H+ + N2-Succinyl-L-arginine | cytosol | 2.3.1.109 | - | -
rxn00929: L-Proline:NAD+ 5-oxidoreductase | NAD + L-Proline <-> NADH + H+ + 1-Pyrroline-5-carboxylate | cytosol | 1.5.1.2 | - | -
rxn00931: L-Proline:NADP+ 5-oxidoreductase | NADP + L-Proline <-> NADPH + H+ + 1-Pyrroline-5-carboxylate | cytosol | 1.5.1.2 | - | -
rxn01374: Creatinine amidohydrolase | H2O + Creatinine -> Creatine | cytosol | 3.5.2.10 | - | -
rxn02090: Creatinine iminohydrolase | H2O + H+ + Creatinine -> NH3 + N-Methylhydantoin | cytosol | 3.5.4.21 | - | -
rxn02281: N-Methylimidazolidine-2,4-dione amidohydrolase (ATP-hydrolysing) | 2 H2O + ATP + N-Methylhydantoin -> ADP + Phosphate + 2 H+ + N-Carbamoylsarcosine | cytosol | 3.5.2.14 | - | -
rxn02275: 4-Guanidinobutanamide amidohydrolase | H2O + 4-Guanidinobutanamide -> NH3 + 4-Guanidinobutanoate | cytosol | 3.5.1.4 | - | -
rxn02356: trans-4-Hydroxy-L-proline:NAD+ 5-oxidoreductase | NAD + trans-4-Hydroxy-L-proline <-> NADH + H+ + 3-Hydroxy-L-1-pyrroline-5-carboxylate | cytosol | 1.5.1.2, 1.5.1.12 | - | -
rxn02358: trans-4-Hydroxy-L-proline:NADP+ 5-oxidoreductase | NADP + trans-4-Hydroxy-L-proline <-> NADPH + H+ + 3-Hydroxy-L-1-pyrroline-5-carboxylate | cytosol | 1.5.1.2, 1.5.1.12 | - | -
rxn03423: N4-Acetylaminobutanal:NAD+ oxidoreductase | H2O + NAD + N4-Acetylaminobutanal -> NADH + 2 H+ + 4-Acetamidobutanoate | cytosol | 1.2.1.3 | - | -
rxn05012: carbamoyl-phosphate:N2-acetyl-L-ornithine carbamoyltransferase | Carbamoylphosphate + N-Acetylornithine -> Phosphate + 2 H+ + N-Acetyl-L-citrulline | cytosol | 2.1.3.9 | - | -
rxn05124 | H2O + O2 + gamma-L-Glutamylputrescine -> NH3 + H2O2 + gamma-glutamyl-gamma-butyraldehyde | cytosol | 1.4.3.- | - | -